Path2Models BMID000000142119: Sphingolipid metabolism
Organism: Leptolyngbya sp. PCC 7376
1 reaction and 1 gene.
The model assigns no subsystems; reactions are grouped by the KEGG pathway of their KEGG reaction, so a group may be only a fragment of its pathway. Arrows are two-way because the pipeline did not curate directions.

1. Sphinganine:NADP+ 3-oxidoreductase (MNXR132_i), EC 1.1.1.102
   H(+) + 3-dehydro-D-sphinganine + NADPH ⇌ sphinganine + NADP(+)  (intracellular)
   Genes: Lepto7376_2234